One subsystem of AGORA 1.03 Eubacterium biforme DSM 3989, a genome-scale metabolic model of Eubacterium biforme DSM 3989: 3 reactions and 1 gene.

1. Aminobutyraldehyde Dehydrogenase, EC 1.2.1.-, 1.2.1.19, 1.2.1.3
   4-Aminobutanal + H2O + NAD+ -> 4-Aminobutanoate + 2 H+ + NADH  (cytosol)
   Genes: 518637.5.peg.2244

2. 4-Aminobutyraldehyde:nad[c]+ oxidoreductase
   4-Aminobutanal + H2O + NADP+ <-> 4-Aminobutanoate + 2 H+ + NADPH  (cytosol)
   Genes: 518637.5.peg.2244

3. 3-Aminopropanoate:2-oxoglutarate aminotransferase, irreversible
   L-glutamate(1-) + 3-oxopropanoate -> 2-Oxoglutarate + beta-alanine  (cytosol)

Subsystem: beta-Alanine metabolism